AGORA2 Escherichia coli 96 0427: Squalene and cholesterol synthesis
Organism: Escherichia coli 96 0427
4 reactions and 7 genes.

- (R)-5-Diphosphomevalonate + ATP → ADP + CO2 + Isopentenyl diphosphate + phosphate in the cytosol. Diphosphomevalonate Decarboxylase, Cytosol, encoded by WP_000137640.1.
- Isopentenyl diphosphate ⇌ Dimethylallyl diphosphate in the cytosol. Isopentenyl-Diphosphate D-Isomerase (EC 5.3.3.2), encoded by BB96_RS07585 or WP_001192814.1.
- Farnesyl diphosphate ⇌ alpha-Farnesene + Diphosphate in the cytosol. (2E,6E)-farnesyl-diphosphate diphosphate-lyase(alpha-farnesene-forming), encoded by WP_001297933.1 or BB96_RS10340.
- ATP + (R)-mevalonate → (R)-5-phosphonatomevalonate(3-) + ADP + H+ in the cytosol. Mevalonate Kinase (ATP) Cytosol, encoded by BB96_RS09985 or WP_001219315.1.